1311573.5 (emmamglass/Bacterial_Pathogens_GENRE_Database): Porphyrin and chlorophyll metabolism
Organism: Helicobacter pylori UM032
20 reactions and 20 genes.
The model file names no subsystems; reactions are grouped by the subsystem or pathway that their identifiers have in BiGG, VMH, KEGG or MetaCyc, so a group may be only a fragment of its pathway.
Gene identifiers with a prefix, such as eac:EAL2_c06740, appear to be sequence matches in KEGG and can belong to other species.

reaction | equation | compartment | EC | gene rule | PMID
rxn11665 | Mg-Protoporphyrin IX 13-monomethyl ester + H2O + A <-> 13(1)-Hydroxy-Mg-protoporphyrin IX 13-monomethyl ester + AH2 | cytosol | - | eac:EAL2_c06740 or mxa:MXAN_4597 | -
rxn11666 | 13(1)-Hydroxy-Mg-protoporphyrin IX 13-monomethyl ester + A <-> 13(1)-Oxo-Mg-protoporphyrin IX 13-monomethyl ester + AH2 | cytosol | - | eac:EAL2_c06740 or mxa:MXAN_4597 | -
rxn11667 | 13(1)-Oxo-Mg-protoporphyrin IX 13-monomethyl ester + A <-> Divinylprotochlorophyllide + AH2 | cytosol | - | eac:EAL2_c06740 or mxa:MXAN_4597 | -
Anaerobic Cobalt Chelatase | Co2+ + Sirohydrochlorin <-> Cobalt-precorrin 2 + 2 H+ | cytosol | 4.99.1.3 | kal:KALB_1452 | -
CobT | Dimethylbenzimidazole + Nicotinate ribonucleotide <-> Niacin + alpha-Ribazole 5'-phosphate + H+ | cytosol | 2.4.2.21 | bpsa:BBU_1201 | -
S-Adenosyl-L-Methionine:Cobalt-Precorrin-5B (C1)-Methyltransferase | Cobalt-precorrin 5B + S-Adenosyl-L-methionine <-> Cobalt-precorrin 6 + S-Adenosyl-homocysteine + H+ | cytosol | 2.1.1.195 | fpra:CG447_11805 or pth:PTH_0951 | -
rxn07588 | S-Adenosyl-L-methionine + Cobalt-precorrin 6B <-> Cobalt-precorrin 7 + S-Adenosyl-homocysteine + H+ | cytosol | 2.1.1.-, 2.1.1.132 | pbq:C3V37_02295 | -
Ferroxidase, Iron Ii:Oxygen Oxidoreductase | 4 Fe2+ + O2 + 4 H+ <-> 4 fe3 + 2 H2O | cytosol | 1.16.3.1 | saci:Sinac_7157 | -
RXN-10642 | UroporphyrinogenI + 4 H+ -> CoproporphyrinogenI + 4 CO2 | cytosol | 4.1.1.37 | hpyr:K747_07105 | -
(4-[2-carboxyethyl]-3-[carboxymethyl]pyrrol-2-yl)methyltransferase (hydrolysing) | 4 Porphobilinogen + H2O -> Hydroxymethylbilane + 4 NH3 | cytosol | 2.5.1.61, 4.3.1.8 | hpyr:K747_09865 | -
Hydroxymethylbilane hydro-lyase(cyclizing) | Hydroxymethylbilane <-> UroporphyrinogenIII + H2O | cytosol | 4.2.1.75 | hpyr:K747_04905 | -
Uroporphyrinogen Iii Decarboxylase | 4 H+ + UroporphyrinogenIII -> 4 CO2 + CoproporphyrinogenIII | cytosol | 4.1.1.37 | hpyr:K747_07105 | -
Coproporphyrinogen-Iii:S-Adenosyl-L-Methionine Oxidoreductase(Decarboxylating) | CoproporphyrinogenIII + 2 S-Adenosyl-L-methionine <-> ProtoporphyrinogenIX + 2 5'-Deoxyadenosine + 2 CO2 + 2 L-Methionine | cytosol | 1.3.98.3, 1.3.99.22 | hpyr:K747_13205 or hph:HPLT_06135 | -
Protoporphyrinogen-IX:oxygen oxidoreductase | 3 O2 + 2 ProtoporphyrinogenIX <-> 6 H2O + 2 Protoporphyrin | cytosol | 1.3.3.4 | - | -
Magnesium-protoporphyrin IX chelatase | Mg + Protoporphyrin + H2O + ATP <-> Mg-protoporphyrin IX + ADP + Phosphate + 3 H+ | cytosol | 6.6.1.1 | abri:DFR85_08545 | -
FCLT | Protoporphyrin + Fe2+ <-> Heme + 2 H+ | cytosol | 4.99.1.1 | hpyr:K747_12900 | -
Glutamate--Trna Ligase | tRNA-Glu + ATP + L-Glutamate <-> L-Glutamyl-tRNA-Glu + PPi + AMP + H+ | cytosol | 6.1.1.17, 6.1.1.24 | hpyr:K747_07300 or hpyr:K747_10970 | -
L-Glutamate-Semialdehyde: Nadp+ Oxidoreductase(L-Glutamyl-Trna(Glu)-Forming) | NADPH + H+ + L-Glutamyl-tRNA-Glu <-> NADP + L-Glutamate1-semialdehyde + tRNA-Glu | cytosol | 1.2.1.70 | hpyr:K747_09875 | -
(S)-4-Amino-5-oxopentanoate 4,5-aminomutase | L-Glutamate1-semialdehyde <-> 5-Aminolevulinate | cytosol | 5.4.3.8 | hpyr:K747_10205 | -
5-Aminolevulinate hydro-lyase(adding 5-aminolevulinate and | 2 5-Aminolevulinate -> 2 H2O + H+ + Porphobilinogen | cytosol | 4.2.1.24 | hpyr:K747_09475 | -

Genes: hpyr:K747_09865, eac:EAL2_c06740, mxa:MXAN_4597, kal:KALB_1452, hpyr:K747_07300, hpyr:K747_10970, hpyr:K747_13205, hph:HPLT_06135, abri:DFR85_08545, bpsa:BBU_1201, hpyr:K747_04905, hpyr:K747_10205, fpra:CG447_11805, pth:PTH_0951, pbq:C3V37_02295, saci:Sinac_7157, hpyr:K747_07105, hpyr:K747_09475, hpyr:K747_12900, hpyr:K747_09875